Vitamin B6 metabolism in Streptococcus mutans B04Sm5
Subsystem of 1225197.5 (emmamglass/PATHGENN), a genome-scale metabolic model of Streptococcus mutans B04Sm5. It holds 8 reactions and 6 genes.
The model file names no subsystems; reactions are grouped by the subsystem or pathway that their identifiers have in BiGG, VMH, KEGG or MetaCyc, so a group may be only a fragment of its pathway.
The model names genes by KEGG entries, such as cyl:AA637_02570. These are probably homologs, not this organism's own genes.

reaction | equation | compartment | EC | gene rule | PMID
rxn38275_c: PYRIDOXINE-4-DEHYDROGENASE-RXN | NADP + Pyridoxol <=> NADPH + Pyridoxal + H+ | cytosol | 1.1.1.65 | cyl:AA637_02570 | -
rxn38691_c: Rxnbwi-11.D | ATP + Pyridoxal <=> Pyridoxal phosphate + ADP + H+ | cytosol | 2.7.1.35 | smu:SMU_85 or smj:SMULJ23_1072 | -
rxn38692_c: 2.7.1.35 (Plastidal) | ATP + Pyridoxol <=> Pyridoxine phosphate + ADP + H+ | cytosol | 2.7.1.-, 2.7.1.35 | smu:SMU_85 or smj:SMULJ23_1072 | -
rxn38694_c: 2.7.1.35 (Plastidal) | PM + ATP <=> Pyridoxamine phosphate + ADP + H+ | cytosol | 2.7.1.35 | smu:SMU_85 or smj:SMULJ23_1072 | -
rxn03446_c: O-Phospho-4-hydroxy-L-threonine phospho-lyase (adding water) | 4-(Phosphonooxy)-threonine + H2O => 4-Hydroxy-L-threonine + Phosphate | cytosol | 4.2.3.1 | smj:SMULJ23_0056 | -
rxn03951_c: NAD-dependent threonine 4-phosphate dehydrogenase | NAD + 4-(Phosphonooxy)-threonine <=> 2-Amino-3-oxo-4-phosphonooxybutyrate + NADH + H+ | cytosol | 1.1.1.262 | rhj:HZY79_12550 | -
rxn05116_c: rxn05116 | H+ + 2-Amino-3-oxo-4-phosphonooxybutyrate => 3-Amino-2-oxopropyl phosphate + CO2 | cytosol | - | rhj:HZY79_12550 | -
rxn03445_c: O-Phospho-4-hydroxy-L-threonine:2-oxoglutarate aminotransferase | 4-(Phosphonooxy)-threonine + 2-Oxoglutarate <=> 2-Oxo-3-hydroxy-4-phosphobutanoate + L-Glutamate | cytosol | 2.6.1.52 | smu:SMU_1656 | -